One subsystem of 55565.0 (lanl/friendlyNets), a genome-scale metabolic model of Actinomyces graevenitzii: 8 reactions and 8 genes.
The model file names no subsystems; reactions are grouped by the subsystem or pathway that their identifiers have in BiGG, VMH, KEGG or MetaCyc, so a group may be only a fragment of its pathway.

- L-Lysine + UDP-N-acetylmuramoyl-L-alanyl-D-glutamate + ATP => UDP-N-acetylmuramoyl-L-alanyl-D-glutamyl-L-lysine + ADP + Phosphate + H+ in the cytosol. UDP-N-acetylmuramoyl-L-alanyl-D-glutamate:L-lysine gamma-ligase (ADP-forming) (EC 6.3.2.7), encoded by UQF79056.1.
- Ala-Ala + UDP-N-acetylmuramoyl-L-alanyl-gamma-D-glutamyl-L-lysine + ATP => ADP + Phosphate + H+ + UDPMurAc(oyl-L-Ala-D-gamma-Glu-L-Lys-D-Ala-D-Ala) in the cytosol. UDP-N-acetylmuramoyl-L-alanyl-D-glutamyl-L-lysine:alanyl-D-alanine (EC 6.3.2.10), encoded by UQF79055.1.
- Undecaprenylphosphate + UDPMurAc(oyl-L-Ala-D-gamma-Glu-L-Lys-D-Ala-D-Ala) <=> MurAc(oyl-L-Ala-D-gamma-Glu-L-Lys-D-Ala-D-Ala)-diphospho- undecaprenol + UMP in the cytosol. UDPMurAc(oyl-L-Ala-D-gamma-Glu-L-Lys-D-Ala-D-Ala):undecaprenyl-phosphate phospho-N-acetylmuramoyl-pentapeptide-transferase (EC 2.7.8.13), encoded by UQF79054.1.
- UDP-N-acetylmuramoyl-L-alanyl-D-glutamyl-6-carboxy-L-lysyl-D-alanyl- D-alanine + Undecaprenylphosphate <=> UMP + Undecaprenyl-diphospho-N-acetylmuramoyl-L-alanyl-D-glutamyl-meso-2-6-diaminopimeloyl-D-alanyl-D-alanine in the cytosol. UDP-N-acetylmuramoyl-L-alanyl-gamma-D-glutamyl-meso-2,6-diaminopimeloyl-D-alanyl-D-alanine:undecaprenyl-phosphate phospho-N-acetylmuramoyl-pentapeptide-transferase (EC 2.7.8.13), encoded by UQF79054.1.
- UDP-N-acetylglucosamine + Undecaprenyl-diphospho-N-acetylmuramoyl-L-alanyl-D-glutamyl-meso-2-6-diaminopimeloyl-D-alanyl-D-alanine <=> UDP + Undecaprenyl-diphospho-N-acetylmuramoyl--N-acetylglucosamine-L-ala-D-glu-meso-2-6-diaminopimeloyl-D-ala-D-ala in the cytosol. UDP-N-acetyl-D-glucosamine:undecaprenyl-diphospho-N-acetylmuramoyl-L-alanyl-gamma-D-glutamyl-meso-2,6-diaminopimeloyl-D-alanyl-D-alanine 4-beta-N-acetylglucosaminlytransferase (EC 2.4.1.227), encoded by UQF79051.1.
- UDP-N-acetylglucosamine + MurAc(oyl-L-Ala-D-gamma-Glu-L-Lys-D-Ala-D-Ala)-diphospho- undecaprenol <=> UDP + Undecaprenyl-diphospho-N-acetylmuramoyl-(N-acetylglucosamine)-L-alanyl-gamma-D-glutamyl-L-lysyl-D-alanyl-D-alanine in the cytosol. UDP-N-acetyl-D-glucosamine:N-acetyl-alpha-D-muramyl(oyl-L-Ala-gamma-D-Glu-L-Lys-D-Ala-D-Ala)-diphosphoundecaprenol 4-beta-N-acetylglucosaminlytransferase (EC 2.4.1.227), encoded by UQF79051.1.
- Undecaprenyl-diphospho-N-acetylmuramoyl-(N-acetylglucosamine)-L-alanyl-gamma-D-glutamyl-L-lysyl-D-alanyl-D-alanine + ATP + NH3 => Undecaprenyl-diphospho-N-acetylmuramoyl-(N-acetylglucosamine)-L-alanyl-D-isoglutaminyl-L-lysyl-D-alanyl-D-alanine + ADP + Phosphate + H+ in the cytosol. Undecaprenyl-diphospho-N-acetylmuramoyl-(N-acetylglucosamine)-L-alanyl-gamma-D-glutamyl-L-lysyl-D-alanyl-D-alanine:ammonia ligase (ADP-forming) (EC 6.3.5.-), encoded by UQF78948.1 or UQF78991.1 or UQF80102.1.
- H2O + Bactoprenyl diphosphate => Phosphate + 2 H+ + Undecaprenylphosphate in the cytosol. Undecaprenyl-diphosphate phosphohydrolase (EC 3.6.1.27), encoded by UQF80233.1.

Subsystem: Peptidoglycan biosynthesis